Novobiocin biosynthesis in Yersinia enterocolitica serotype O:8 / biotype 1B (strain 8081)
Subsystem of Path2Models BMID000000141008, a genome-scale metabolic model of Yersinia enterocolitica serotype O:8 / biotype 1B (strain 8081). It holds 2 reactions and 5 genes.
The model assigns no subsystems; reactions are grouped by the KEGG pathway of their KEGG reaction, so a group may be only a fragment of its pathway. Arrows are two-way because the pipeline did not curate directions.

1. L-tyrosine:2-oxoglutarate aminotransferase (MNXR32524_i), EC 2.6.1.1, 2.6.1.5, 2.6.1.57, 2.6.1.9
   2-oxoglutarate + L-tyrosine zwitterion <-> 3-(4-hydroxyphenyl)pyruvate + L-glutamate  (intracellular)
   Genes: YE1561 or YE0799 or YE2767 or YE3847
   KEGG R00734

2. Prephenate:NAD+ oxidoreductase(decarboxylating) (MNXR4402_i), EC 1.3.1.12, 1.3.1.43, 1.3.1.52
   prephenate + NAD(+) <-> NADH(2-) + CO(2) + 3-(4-hydroxyphenyl)pyruvate  (intracellular)
   Genes: YE0851
   KEGG R01728